One subsystem of KBase model GCF_000513295.1, a genome-scale metabolic model of Magnetospirillum gryphiswaldense MSR-1 v2: 8 reactions and 9 genes.
The model file names no subsystems; reactions are grouped by the subsystem or pathway that their identifiers have in BiGG, VMH, KEGG or MetaCyc, so a group may be only a fragment of its pathway.

reaction | equation | compartment | EC | gene rule | PMID
phosphate:oxaloacetate carboxy-lyase (adding phosphate;phosphoenolpyruvate-forming) | Phosphate + Oxaloacetate + H+ ⇌ H2O + CO2 + Phosphoenolpyruvate | cytosol | 4.1.1.31 | MGMSR_RS00750 | -
ATP:pyruvate,phosphate phosphotransferase | ATP + Phosphate + Pyruvate ⇌ PPi + AMP + Phosphoenolpyruvate + 2 H+ | cytosol | 2.7.9.1 | MGMSR_RS20520 | -
oxaloacetate carboxy-lyase (pyruvate-forming) | Oxaloacetate + H+ → CO2 + Pyruvate | cytosol | 1.1.1.38, 1.1.1.40, 4.1.1.112 | MGMSR_RS00600 | -
ATP:pyruvate,water phosphotransferase | H2O + ATP + Pyruvate → Phosphate + AMP + Phosphoenolpyruvate + 3 H+ | cytosol | 2.7.9.2 | MGMSR_RS16495 | -
Acetyl phosphate phosphohydrolase | H2O + Acetylphosphate → Phosphate + Acetate + H+ | cytosol | 3.6.1.7 | MGMSR_RS15295 | -
(S)-Malate:NADP+ oxidoreductase(oxaloacetate-decarboxylating) | NADP + L-Malate → NADPH + CO2 + Pyruvate | cytosol | 1.1.1.40 | MGMSR_RS17585 and MGMSR_RS15545 | -
(R)-S-Lactoylglutathione hydrolase | H2O + (R)-S-Lactoylglutathione → GSH + H+ + D-Lactate | cytosol | 3.1.2.6 | MGMSR_RS17855 | -
(R)-S-Lactoylglutathione methylglyoxal-lyase (isomerizing) | (R)-S-Lactoylglutathione ⇌ GSH + 2-Oxopropanal | cytosol | 4.4.1.5 | MGMSR_RS05785 | -

Subsystem: Pyruvate metabolism